Methionine and cysteine metabolism in Olsenella sp SIT9
Subsystem of AGORA2 Olsenella sp SIT9, a genome-scale metabolic model of Olsenella sp SIT9, version 2.01. It holds 14 reactions and 13 genes.
Reactions are grouped by the subsystem they have in other AGORA2 strains.

1. S-adenosylhomocysteine nucleosidase reversible (AHCYSNS_r), EC 3.2.2.9
   S-Adenosyl-L-homocysteine + Water <=> Adenine + S-Ribosyl-L-homocysteine  (cytoplasm)
   Genes: BN3001_RS05050

2. S-ribosylhomocysteine cleavage enzyme (RHCCE), EC 4.4.1.21
   S-Ribosyl-L-homocysteine => 4,5-dihydroxy-2,3-pentanedione + L-homocysteine  (cytoplasm)
   Genes: BN3001_RS05045

3. O-Acetyl-L-homoserine acetate-lyase (AHSERL3), EC 2.5.1.49
   O-Acetyl-L-homoserine + Reduced thioredoxin + thiosulfate(2-) <=> Acetate + proton + L-homocysteine + Sulfite + Oxidized thioredoxin  (cytoplasm)
   Genes: BN3001_RS07140

4. cysteine synthase (Thiosulfate) (CYSS3r), EC 2.5.1.47
   O-Acetyl-L-serine + Reduced thioredoxin + thiosulfate(2-) <=> Acetate + L-cysteine + proton + Sulfite + Oxidized thioredoxin  (cytoplasm)
   Genes: BN3001_RS00765

5. Cysteine Transaminase (CYSTA), EC 2.6.1.1, 2.6.1.3
   2-Oxoglutarate + L-cysteine <=> L-glutamate + 3-mercaptopyruvate  (cytoplasm)
   Genes: BN3001_RS04615 or BN3001_RS06070

6. O-succinylhomoserine lyase (L-cysteine) (SHSL1), EC 2.5.1.48
   L-cysteine + O-Succinyl-L-homoserine => L-cystathionine + proton + Succinate  (cytoplasm)
   Genes: BN3001_RS07140

7. O-acetylhomoserine (thiol)-lyase (AHSERL2), EC 2.5.1.49
   O-Acetyl-L-homoserine + Hydrogen sulfide => Acetate + proton + L-homocysteine  (cytoplasm)
   Genes: BN3001_RS07140

8. homoserine O-succinyltransferase (HSST), EC 2.3.1.46
   L-homoserine + Succinyl-CoA => Coenzyme A + O-Succinyl-L-homoserine  (cytoplasm)
   Genes: BN3001_RS05995

9. O-succinylhomoserine lyase (H2S), irreversible (SHSL2), EC 4.2.99.9
   Hydrogen sulfide + O-Succinyl-L-homoserine => proton + L-homocysteine + Succinate  (cytoplasm)
   Genes: BN3001_RS07140

10. methionine adenosyltransferase, reversible (METATr)
   ATP + Water + L-methionine <=> S-Adenosyl-L-methionine + hydrogenphosphate + Diphosphate  (cytoplasm)
   Genes: BN3001_RS03950

11. RE3009C
   Phosphoadenosine phosphosulfate + Reduced thioredoxin => 2 proton + adenosine 3,5-bismonophosphate(4-) + Sulfite + Oxidized thioredoxin  (cytoplasm)
   Genes: BN3001_RS05960

12. Serine acetyltransferase (EC 2.3.1.30) (SERATi)
   Acetyl-CoA + L-serine => O-Acetyl-L-serine + Coenzyme A  (cytoplasm)
   Genes: BN3001_RS04715

13. cysteine synthase (CYSS), EC 2.5.1.47
   O-Acetyl-L-serine + Hydrogen sulfide => Acetate + L-cysteine + proton  (cytoplasm)
   Genes: BN3001_RS00765

14. L-Serine Ammonia-Lyase Ec:4.3.1.17 (r0060)
   L-serine => Ammonium + Pyruvate  (cytoplasm)
   Genes: BN3001_RS02445 or BN3001_RS05410 or BN3001_RS04650

Genes: BN3001_RS05050, BN3001_RS07140, BN3001_RS00765, BN3001_RS04615, BN3001_RS06070, BN3001_RS05995, BN3001_RS03950, BN3001_RS05960, BN3001_RS05045, BN3001_RS04715, BN3001_RS02445, BN3001_RS05410, BN3001_RS04650